One subsystem of Path2Models BMID000000141821, a genome-scale metabolic model of Salmonella schwarzengrund (strain CVM19633): 14 reactions and 23 genes.
The model assigns no subsystems; reactions are grouped by the KEGG pathway of their KEGG reaction, so a group may be only a fragment of its pathway. Arrows are two-way because the pipeline did not curate directions.

1. UDP-N-acetylmuramoyl-L-alanyl-D-glutamyl-meso-2,6-diaminoheptanedioate:D-alanyl-D-alanine ligase(ADP-forming), EC 6.3.2.10, 6.3.2.15
   H(+) + UDP-N-acetylmuramoyl-L-alanyl-D-glutamyl-6-carboxy-L-lysyl-D-alanyl-D-alanine + ADP + phosphate <=> UDP-N-acetylmuramoyl-L-alanyl-D-gamma-glutamyl-meso-2,6-diaminoheptanedioate(4-) + ATP + D-alanyl-D-alanine  (intracellular)
   Genes: SeSA_A0140 or MetaCyc_GH9O_157_MONOMER

2. D-alanine:D-alanine ligase (ADP-forming), EC 6.3.2.4
   H(+) + D-alanyl-D-alanine + ADP + phosphate <=> 2 D-alanine zwitterion + ATP  (intracellular)
   Genes: SeSA_A0146 or SeSA_A0434 or MetaCyc_GH9O_163_MONOMER or MetaCyc_GH9O_3205_MONOMER

3. UDP-N-acetylmuramoyl-L-alanyl-D-glutamyl-L-lysine:alanyl-D-alanine ligase (ADP-forming), EC 6.3.2.10
   H(+) + ADP + UDP-N-acetyl-alpha-D-muramoyl-L-alanyl-gamma-D-glutamyl-L-lysyl-D-alanyl-D-alanine + phosphate <=> ATP + D-alanyl-D-alanine + UDP-N-acetylmuramoyl-L-alanyl-D-gamma-glutamyl-L-lysine(3-)  (intracellular)
   Genes: SeSA_A0140

4. UDP-N-acetylmuramoyl-L-alanyl-D-glutamate:(L)-meso-2,6-diaminoheptanedioate gamma-ligase (ADP-forming), EC 6.3.2.13
   H(+) + UDP-N-acetylmuramoyl-L-alanyl-D-gamma-glutamyl-meso-2,6-diaminoheptanedioate(4-) + ADP + phosphate <=> ATP + meso-2,6-diaminopimelic acid dizwitterion + UDP-N-acetylmuramoyl-L-alanyl-D-glutamate(4-)  (intracellular)
   Genes: SeSA_A0139 or MetaCyc_GH9O_156_MONOMER

5. UDP-N-acetylmuramoyl-L-alanine:D-glutamate ligase(ADP-forming), EC 6.3.2.9
   H(+) + ADP + phosphate + UDP-N-acetylmuramoyl-L-alanyl-D-glutamate(4-) <=> UDP-N-acetylmuramoyl-L-alaninate(3-) + ATP + D-glutamate  (intracellular)
   Genes: SeSA_A0142 or MetaCyc_GH9O_159_MONOMER

6. UDP-N-acetylmuramate:L-alanine ligase (ADP-forming), EC 6.3.2.8
   H(+) + UDP-N-acetylmuramoyl-L-alaninate(3-) + ADP + phosphate <=> ATP + L-alanine zwitterion + UDP-N-acetyl-alpha-D-muramate  (intracellular)
   Genes: SeSA_A0145 or MetaCyc_GH9O_162_MONOMER

7. UDP-N-acetylmuramate:NADP+ oxidoreductase, EC 1.1.1.158
   H(+) + NADH(2-) + UDP-N-acetyl-3-O-(1-carboxylatovinyl)-alpha-D-glucosamine <=> UDP-N-acetyl-alpha-D-muramate + NAD(+)  (intracellular)
   Genes: SeSA_A4348

8. UDP-N-acetylmuramate:NADP+ oxidoreductase, EC 1.1.1.158
   H(+) + UDP-N-acetyl-3-O-(1-carboxylatovinyl)-alpha-D-glucosamine + NADPH <=> NADP(+) + UDP-N-acetyl-alpha-D-muramate  (intracellular)
   Genes: SeSA_A4348 or MetaCyc_GH9O_5114_MONOMER

9. undecaprenyl-diphosphate phosphohydrolase, EC 3.6.1.27
   H2O + Undecaprenyl diphosphate <=> H(+) + ditrans,octacis-undecaprenyl phosphate + phosphate  (intracellular)
   Genes: SeSA_A3395 or MetaCyc_GH9O_2623_MONOMER or MetaCyc_GH9O_3990_MONOMER

10. UDPMurAc(oyl-L-Ala-D-gamma-Glu-L-Lys-D-Ala-D-Ala):undecaprenyl-phosphate phospho-N-acetylmuramoyl-pentapeptide-transferase, EC 2.7.8.13
   undecaprenyldiphosphonato-N-acetylmuramoyl-L-alanyl-D-gamma-glutamyl-L-lysyl-D-alanyl-D-alanine + UMP(2-) <=> UDP-N-acetyl-alpha-D-muramoyl-L-alanyl-gamma-D-glutamyl-L-lysyl-D-alanyl-D-alanine + ditrans,octacis-undecaprenyl phosphate  (intracellular)
   Genes: SeSA_A0141

11. UDP-N-acetylmuramoyl-L-alanyl-gamma-D-glutamyl-meso-2,6-diaminopimeloyl-D-alanyl-D-alanine:undecaprenyl-phosphate phospho-N-acetylmuramoyl-pentapeptide-transferase, EC 2.7.8.13
   UDP-N-acetylmuramoyl-L-alanyl-D-glutamyl-6-carboxy-L-lysyl-D-alanyl-D-alanine + ditrans,octacis-undecaprenyl phosphate <=> N-acetylmuramoyl-L-alanyl-D-glutamyl-meso-2,6-diaminopimelyl-D-alanyl-D-alanine-diphosphoundecaprenol + UMP(2-)  (intracellular)
   Genes: SeSA_A0141 or MetaCyc_GH9O_158_MONOMER

12. UDP-N-acetyl-D-glucosamine:undecaprenyl-diphospho-N-acetylmuramoyl-L-alanyl-gamma-D-glutamyl-meso-2,6-diaminopimeloyl-D-alanyl-D-alanine 4-beta-N-acetylglucosaminlytransferase, EC 2.4.1.227
   H(+) + N-acetylmuramoyl-L-alanyl-D-glutamyl-meso-2,6-diaminopimelyl-D-alanyl-D-alanine-diphosphoundecaprenyl-N-acetylglucosamine + UDP <=> N-acetylmuramoyl-L-alanyl-D-glutamyl-meso-2,6-diaminopimelyl-D-alanyl-D-alanine-diphosphoundecaprenol + UDP-N-acetyl-alpha-D-glucosamine(2-)  (intracellular)
   Genes: SeSA_A0144 or MetaCyc_GH9O_161_MONOMER

13. Phosphoenolpyruvate:UDP-N-acetyl-D-glucosamine 1-carboxyvinyl-transferase, EC 2.5.1.7
   UDP-N-acetyl-alpha-D-glucosamine(2-) + phosphoenolpyruvate <=> UDP-N-acetyl-3-O-(1-carboxylatovinyl)-alpha-D-glucosamine + phosphate  (intracellular)
   Genes: SeSA_A3499 or MetaCyc_GH9O_4114_MONOMER

14. UDP-N-acetyl-D-glucosamine:N-acetyl-alpha-D-muramyl(oyl-L-Ala-gamma-D-Glu-L-Lys-D-Ala-D-Ala)-diphosphoundecaprenol 4-beta-N-acetylglucosaminlytransferase, EC 2.4.1.227
   H(+) + undecaprenyldiphosphonato-N-acetyl-(N-acetylglucosaminyl)muramoyl-L-alanyl-gamma-D-glutamyl-L-lysyl-D-alanyl-D-alanine + UDP <=> undecaprenyldiphosphonato-N-acetylmuramoyl-L-alanyl-D-gamma-glutamyl-L-lysyl-D-alanyl-D-alanine + UDP-N-acetyl-alpha-D-glucosamine(2-)  (intracellular)
   Genes: SeSA_A0144 or MetaCyc_GH9O_161_MONOMER

Genes: SeSA_A0140, MetaCyc_GH9O_157_MONOMER, SeSA_A0139, MetaCyc_GH9O_156_MONOMER, SeSA_A0145, MetaCyc_GH9O_162_MONOMER, SeSA_A0142, MetaCyc_GH9O_159_MONOMER, SeSA_A0146, SeSA_A0434, MetaCyc_GH9O_163_MONOMER, MetaCyc_GH9O_3205_MONOMER, SeSA_A3499, MetaCyc_GH9O_4114_MONOMER, SeSA_A4348, MetaCyc_GH9O_5114_MONOMER, SeSA_A3395, MetaCyc_GH9O_2623_MONOMER, MetaCyc_GH9O_3990_MONOMER, SeSA_A0144, MetaCyc_GH9O_161_MONOMER, SeSA_A0141, MetaCyc_GH9O_158_MONOMER

Subsystem: Peptidoglycan biosynthesis